Folate Metabolism in an organism or community that the file does not name
Subsystem of iCZ843_H_2 (abzuniga22/gem3), a genome-scale metabolic model of an organism or community that the file does not name. It holds 6 reactions and 5 genes.
The model file names no subsystems; reactions are grouped by the subsystem or pathway that their identifiers have in BiGG, VMH, KEGG or MetaCyc, so a group may be only a fragment of its pathway.

1. 2-Amino-4-hydroxy-6-(erythro-1,2,3-trihydroxypropyl) dihydropteridine triphosphate phosphohydrolase (alkaline optimum), EC 3.1.3.1
   2-Amino-4-hydroxy-6-(erythro-1,2,3-trihydroxypropyl)dihydropteridinetriphosphate + 3 H2O → 2-Amino-4-hydroxy-6-(D-erythro-1,2,3-trihydroxypropyl)-7,8-dihydropteridine + H+ + 3 Phosphate  (cytoplasm)
   Genes: maker_Scaffold_37-snap-gene-0.50

2. ATP:2-amino-4-hydroxy-6-hydroxymethyl-7,8-dihydropteridine 6'-pyrophosphotransferase
   2-Amino-4-hydroxy-6-hydroxymethyl-7,8-dihydropteridine + ATP → 2-Amino-7,8-dihydro-4-hydroxy-6-(diphosphooxymethyl)pteridine + AMP  (cytoplasm)
   Genes: GL433872.1.18

3. 2-Amino-4-hydroxy-6-hydroxymethyl-7,8-dihydropteridine-diphosphate:4-aminobenzoate 2-amino-4-hydroxydihydropteridine-6-methenyltransferase, EC 2.5.1.15
   2-Amino-7,8-dihydro-4-hydroxy-6-(diphosphooxymethyl)pteridine + 4-Aminobenzoate → Dihydropteroate + H+ + Diphosphate  (cytoplasm)

4. Tetrahydrofolate:L-glutamate gamma-ligase (ADP-forming), EC 6.3.2.17
   ATP + L-Glutamate + 5,6,7,8-Tetrahydrofolate → ADP + Phosphate + Tetrahydrofolyl-[Glu](2)  (cytoplasm)
   Genes: (maker_Scaffold_2187-snap-gene-0.47) or (genemark_Scaffold_89-abinit-gene-0.34)

5. Formate--tetrahydrofolate ligase
   ATP + Formate + 5,6,7,8-Tetrahydrofolate → 10-Formyltetrahydrofolate + ADP + Phosphate  (cytoplasm)

6. Folate reductase, EC 1.5.1.3
   Folate + H+ + NADPH → 7,8-Dihydrofolate + NADP+  (cytoplasm)
   Genes: maker_Scaffold_2594-augustus-gene-0.16